One subsystem of akk_GCF_000020225.1 (Zhangjyfree/fast-mic-manuscript), a genome-scale metabolic model of an organism or community that the file does not name: 4 reactions and 2 genes.

1. O-Succinylbenzoyl-CoA 1,4-dihydroxy-2-naphthoate-lyase, EC 4.1.3.36
   Succinylbenzoyl-CoA → CoA + 1-4-Dihydroxy-2-naphthoate  (cytosol)
   Genes: NC_010655_1_354

2. menaquinone biosynthesis protein-related, EC 2.2.1.9
   H+ + 2-Oxoglutarate + Isochorismate → CO2 + Pyruvate + SHCHC  (cytosol)

3. 4-(2-carboxyphenyl)-4-oxobutanoyl-CoA dehydratase (cyclizing), EC 4.1.3.36
   H+ + Succinylbenzoyl-CoA → H2O + 1,4-Dihydroxy-2-naphthoyl-CoA  (cytosol)
   Genes: NC_010655_1_354

4. 2-succinyl-5-enolpyruvyl-6-hydroxy-3-cyclohexene-1-carboxylate synthase, EC 2.2.1.9
   H+ + 2-Oxoglutarate + Isochorismate → CO2 + 2-Succinyl-5-enolpyruvyl-6-hydroxy-3-cyclohexene-1-carboxylate  (cytosol)
   Genes: NC_010655_1_2114

Subsystem: 2-carboxy-1,4-naphthoquinol biosynthesis